One subsystem of Path2Models BMID000000140590, a genome-scale metabolic model of Methylobacterium extorquens (strain CM4 / NCIMB 13688): 15 reactions and 9 genes.
The model assigns no subsystems; reactions are grouped by the KEGG pathway of their KEGG reaction, so a group may be only a fragment of its pathway. Arrows are two-way because the pipeline did not curate directions.

1. S-adenosyl-L-methionine:3-(all-trans-octaprenyl)benzene-1,2-diol 2-O-methyltransferase, EC 2.1.1.222, 2.1.1.64
   H(+) + 2-methoxy-6-(all-trans-octaprenyl)phenol + S-adenosyl-L-homocysteine <-> S-adenosyl-L-methionine + 3-(all-trans-octaprenyl)benzene-1,2-diol  (intracellular)
   Genes: Mchl_0922

2. R04987, EC 1.14.13.-
   3-(all-trans-octaprenyl)benzene-1,2-diol + H2O + NADP(+) <-> H(+) + 2-octaprenylphenol + dioxygen + NADPH  (intracellular)
   Genes: Mchl_0769 or Mchl_4296

3. 2-polyprenylphenol,NADPH:oxygen oxidoreductase (6-hydroxylating)
   H2O + NADP(+) + 2-Polyprenyl-6-hydroxyphenol <-> H(+) + dioxygen + 2-Polyprenylphenol + NADPH  (intracellular)
   Genes: Mchl_0769 or Mchl_4296

4. R08773, EC 1.14.13.-
   H2O + 2-Polyprenyl-6-methoxy-1,4-benzoquinone <-> dioxygen + 2-Polyprenyl-6-methoxyphenol  (intracellular)
   Genes: Mchl_2363 or Mchl_4269

5. S-adenosyl-L-methionine:3-polyprenylcatechol 1-O-methyltransferase, EC 2.1.1.222
   H(+) + S-adenosyl-L-homocysteine + 2-Polyprenyl-6-methoxyphenol <-> S-adenosyl-L-methionine + 2-Polyprenyl-6-hydroxyphenol  (intracellular)
   Genes: Mchl_0922

6. R08781, EC 2.1.1.114, 2.1.1.64
   S-adenosyl-L-homocysteine + Ubiquinone <-> S-adenosyl-L-methionine + 2-Polyprenyl-3-methyl-5-hydroxy-6-methoxy-1,4-benzoquinone  (intracellular)
   Genes: Mchl_0922

7. R05614, EC 2.1.1.64
   H(+) + S-adenosyl-L-homocysteine + Ubiquinone-8 <-> S-adenosyl-L-methionine + 5-hydroxy-6-methoxy-3-methyl-2-octaprenyl-1,4-benzoquinone  (intracellular)
   Genes: Mchl_0922

8. R06859, EC 2.1.1.163
   H(+) + Phylloquinone + S-adenosyl-L-homocysteine <-> S-adenosyl-L-methionine + demethylphylloquinone  (intracellular)
   Genes: Mchl_4297

9. S-adenosyl-L-methione:demethylmenaquinone methyltransferase, EC 2.1.1.163
   H(+) + S-adenosyl-L-homocysteine + Menaquinone <-> S-adenosyl-L-methionine + 2-Demethylmenaquinone  (intracellular)
   Genes: Mchl_4297

10. R08774, EC 2.1.1.201
   S-adenosyl-L-homocysteine + 2-Polyprenyl-3-methyl-6-methoxy-1,4-benzoquinone <-> S-adenosyl-L-methionine + 2-Polyprenyl-6-methoxy-1,4-benzoquinone  (intracellular)
   Genes: Mchl_4297

11. methyltransferase, EC 2.1.1.163, 2.1.1.201
   H(+) + S-adenosyl-L-homocysteine + 2-Octaprenyl-3-methyl-6-methoxy-1,4-benzoquinone <-> S-adenosyl-L-methionine + 6-methoxy-2-octaprenyl-1,4-benzoquinone  (intracellular)
   Genes: Mchl_4297

12. R04989, EC 1.14.13.-
   2-methoxy-6-(all-trans-octaprenyl)phenol + dioxygen + NADPH <-> 6-methoxy-2-octaprenyl-1,4-benzoquinone + H2O + NADP(+)  (intracellular)
   Genes: Mchl_2363 or Mchl_4269

13. L-tyrosine:2-oxoglutarate aminotransferase, EC 2.6.1.1, 2.6.1.5, 2.6.1.57, 2.6.1.9
   2-oxoglutarate + L-tyrosine zwitterion <-> 3-(4-hydroxyphenyl)pyruvate + L-glutamate  (intracellular)
   Genes: Mchl_2344 or Mchl_1874

14. Polyisopentenylpyrolinate:4-hydroxybenzoate nonaprenyltransferase, EC 2.5.1.-, 2.5.1.39
   H(+) + diphosphate(3-) + 4-Hydroxy-3-polyprenylbenzoate <-> 4-hydroxybenzoate + all-trans-Polyprenyl diphosphate  (intracellular)
   Genes: Mchl_0857

15. all-trans-octaprenyl-diphosphate:4-hydroxybenzoate 3-octaprenyltransferase, EC 2.5.1.-, 2.5.1.39
   4-hydroxybenzoate + all-trans-Octaprenyl diphosphate <-> diphosphate(3-) + 4-hydroxy-3-octaprenylbenzoate  (intracellular)
   Genes: Mchl_0857

Subsystem: Ubiquinone and other terpenoid-quinone biosynthesis